Lactobacillus rhamnosus strain GR-1 (Tjmoutinho/Lactobacillus): Retinol metabolism
Organism: Lacticaseibacillus rhamnosus
4 reactions and 3 genes.
The model file names no subsystems; reactions are grouped by the subsystem or pathway that their identifiers have in BiGG, VMH, KEGG or MetaCyc, so a group may be only a fragment of its pathway.

1. Palmitoyl-CoA:retinol O-acyltransferase (rxn01701_c), EC 2.3.1.76
   Palmitoyl-CoA + Retinol <-> CoA + Retinol palmitate  (cytosol)
   Genes: 47715_._331_._peg_._2044

2. Acyl-CoA:retinol O-acyltransferase (rxn06160_c), EC 2.3.1.76
   Retinol + Acyl-CoA <-> CoA + H+ + Retinyl ester  (cytosol)
   Genes: 47715_._331_._peg_._2044

3. Retinol:NAD+ oxidoreductase (rxn01530_c), EC 1.1.1.1, 1.1.1.105
   NAD + Retinol <-> NADH + H+ + Retinal  (cytosol)
   Genes: 47715_._331_._peg_._2331 or 47715_._331_._peg_._2888

4. Palmitoyl-CoA:retinol O-acyltransferase (rxn11892_c), EC 2.3.1.76
   Palmitoyl-CoA + 11-cis-Retinol <-> CoA + 11-cis-Retinyl palmitate  (cytosol)
   Genes: 47715_._331_._peg_._2044